Novobiocin biosynthesis - Sphingomonas sp. CL5.1
KEGG pathway spcl00401
Organism: Sphingomonas sp. CL5.1 (Prokaryotes > Bacteria > Alphaproteobacteria > Sphingomonas)
Genes are placed on KEGG's reference pathway by orthology. The organism may not use every step.
Class: Metabolism > Biosynthesis of other secondary metabolites

## Reactions
- L-Tyrosine <=> 3-(4-Hydroxyphenyl)pyruvate. L-Tyrosine + 2-Oxoglutarate <=> 3-(4-Hydroxyphenyl)pyruvate + L-Glutamate (R00734, EC 2.6.1.1, 2.6.1.9). Catalysed by aspartate aminotransferase: F9288_03980, F9288_13005; aspartate aminotransferase: F9288_08590; histidinol-phosphate aminotransferase: F9288_05350.
- Prephenate => 3-(4-Hydroxyphenyl)pyruvate. Prephenate + NAD+ <=> 3-(4-Hydroxyphenyl)pyruvate + CO2 + NADH + H+ (R01728, EC 1.3.1.12). Catalysed by cyclohexadieny/prephenate dehydrogenase: F9288_05345.
